AGORA2 Enterococcus faecium UAA430: CoA synthesis
Organism: Enterococcus faecium UAA430
9 reactions and 9 genes.

reaction | equation | compartment | EC | gene rule | PMID
ACPS1: acyl-carrier protein synthase | apoprotein + CoA => acyl carrier protein + H+ + adenosine 3,5-bismonophosphate(4-) | cytosol | 2.7.8.7 | UIW_RS04145 | -
DPR: 2-dehydropantoate 2-reductase | 2-Dehydropantoate + H+ + NADPH => NADP+ + (R)-Pantoate | cytosol | 1.1.1.169 | 1158638.3.2134.peg | -
PNTK: Pantothenate Kinase | ATP + (R)-Pantothenate => D-4-Phosphopantothenate + ADP + H+ | cytosol | 2.7.1.33 | 1158638.3.52_7.peg | -
PPNCL3: Phosphopantothenate-Cysteine Ligase | D-4-Phosphopantothenate + ATP + L-cysteine => N-((R)-4-Phosphopantothenoyl)-L-cysteine + AMP + H+ + Diphosphate | cytosol | 6.3.2.-, 6.3.2.5 | UIW_RS13615 or UIW_RS13610 | -
PPCDC: Phosphopantothenoylcysteine Decarboxylase | N-((R)-4-Phosphopantothenoyl)-L-cysteine + H+ => CO2 + Pantetheine 4-phosphate | cytosol | 4.1.1.36 | 1158638.3.2092.peg | -
PTPAT: Phosphopantetheine Adenylyltransferase (Ec 2.7.7.3) | ATP + H+ + Pantetheine 4-phosphate => Dephospho-CoA + Diphosphate | cytosol | - | 1158638.3.1517_15.peg | -
DPCOAK: Dephospho Coenzyme A Kinase | ATP + Dephospho-CoA => ADP + CoA + H+ | cytosol | 2.7.1.24 | 1158638.3.1204_12.peg | -
r0578: ATP:Pantothenate 4-Phosphotransferase | ATP + pantetheine <=> ADP + H+ + Pantetheine 4-phosphate | cytosol | 2.7.1.33 | 1158638.3.52_7.peg | -
r0671: (R)-4-Phosphopantothenate:L-Cysteine Ligase Ec:6.3.2.5 | D-4-Phosphopantothenate + CTP + L-cysteine => N-((R)-4-Phosphopantothenoyl)-L-cysteine + CMP + H+ + Diphosphate | cytosol | 6.3.2.5 | 1158638.3.2091.peg | -

Genes: UIW_RS04145, 1158638.3.1204_12.peg, 1158638.3.2134.peg, 1158638.3.52_7.peg, 1158638.3.2092.peg, UIW_RS13615, UIW_RS13610, 1158638.3.1517_15.peg, 1158638.3.2091.peg